Cardiolipin Biosynthesis CL(i-13:0/i-16:0/i-17:0/a-15:0) (SMP0058385, PW059310)

Organism: Homo sapiens
Category: Disease

Description:
Cardiolipin (CL) is an important component of the inner mitochondrial membrane where it constitutes about 20% of the total lipid composition. It is essential for the optimal function of numerous enzymes that are involved in mitochondrial energy metabolism. (Wikipedia) Cardiolipin biosynthesis occurs mainly in the mitochondria, but there also exists an alternative synthesis route for CDP-diacylglycerol that takes place in the endoplasmic reticulum. This second route may supplement this pathway. All membrane-localized enzymes are coloured dark green in the image. First, dihydroxyacetone phosphate (or glycerone phosphate) from glycolysis is used by the cytosolic enzyme glycerol-3-phosphate dehydrogenase [NAD(+)] to synthesize sn-glycerol 3-phosphate. Second, the mitochondrial outer membrane enzyme glycerol-3-phosphate acyltransferase esterifies an acyl-group to the sn-1 position of sn-glycerol 3-phosphate to form 1-acyl-sn-glycerol 3-phosphate (lysophosphatidic acid or LPA). Third, the enzyme 1-acyl-sn-glycerol-3-phosphate acyltransferase converts LPA into phosphatidic acid (PA or 1,2-diacyl-sn-glycerol 3-phosphate) by esterifying an acyl-group to the sn-2 position of the glycerol backbone. PA is then transferred to the inner mitochondrial membrane to continue cardiolipin synthesis. Fourth, magnesium-dependent phosphatidate cytidylyltransferase catalyzes the conversion of PA into CDP-diacylglycerol. Fifth, CDP-diacylglycerol--glycerol-3-phosphate 3-phosphatidyltransferase synthesizes phosphatidylglycerophosphate (PGP). Sixth, phosphatidylglycerophosphatase and protein-tyrosine phosphatase dephosphorylates PGP to form phosphatidylglycerol (PG). Last, cardiolipin synthase catalyzes the synthesis of cardiolipin by transferring a phosphatidyl group from a second CDP-diacylglycerol to PG. It requires a divalent metal cation cofactor. Newly synthesized cardiolipins undergo remodeling, a process carried out by the enzyme tafazzin. A mutated tafazzin gene disrupts this post-synthetic remodeling and causes Barth syndrome (BTHS), an X-linked human disease (PMID: 16973164). BTHS patients seem to lack acyl specificity and consequently, many potential cardiolipin species can exist (PMID: 16226238).

Reactions:
1. NADH + Dihydroxyacetone phosphate + Hydrogen Ion => NAD + Glycerol 3-phosphate; catalyst: Glycerol-3-phosphate dehydrogenase [NAD(+)], cytoplasmic (GPD1)
2. Isotridecanoyl-CoA + Glycerol 3-phosphate => Coenzyme A + LPA(i-13:0/0:0); catalyst: Glycerol-3-phosphate acyltransferase 1, mitochondrial (GPAM)
3. LPA(i-13:0/0:0) + Isohexadecanoyl-CoA => Coenzyme A + PA(i-13:0/i-16:0); catalyst: 1-acyl-sn-glycerol-3-phosphate acyltransferase epsilon (AGPAT5)
4. PA(i-13:0/i-16:0) + Cytidine triphosphate => CDP-DG(i-13:0/i-16:0) + Pyrophosphate; catalyst: Phosphatidate cytidylyltransferase 2 (CDS2); EC 2.7.7.41
5. CDP-DG(i-13:0/i-16:0) + Glycerol 3-phosphate => Cytidine monophosphate + PGP(i-13:0/i-16:0); catalyst: CDP-diacylglycerol--glycerol-3-phosphate 3-phosphatidyltransferase, mitochondrial (PGS1); EC 2.7.8.5
6. Water + PGP(i-13:0/i-16:0) => PG(i-13:0/i-16:0) + Phosphate; catalyst: Phosphatidylglycerophosphatase and protein-tyrosine phosphatase 1 (PTPMT1)
7. PG(i-13:0/i-16:0) + CDP-DG(i-17:0/a-15:0) => Cytidine monophosphate + CL(i-13:0/i-16:0/i-17:0/a-15:0); catalyst: Cardiolipin synthase (CRLS1)

Linked pathways:
Glycolysis via Dihydroxyacetone phosphate

Proteins:
Phosphatidate cytidylyltransferase 2 (CDS2, O95674); Cardiolipin synthase (CRLS1, Q9UJA2); CDP-diacylglycerol--glycerol-3-phosphate 3-phosphatidyltransferase, mitochondrial (PGS1, Q32NB8); Glycerol-3-phosphate acyltransferase 1, mitochondrial (GPAM, Q9HCL2); Glycerol-3-phosphate dehydrogenase [NAD(+)], cytoplasmic (GPD1, P21695); Phosphatidylglycerophosphatase and protein-tyrosine phosphatase 1 (PTPMT1, Q8WUK0); 1-acyl-sn-glycerol-3-phosphate acyltransferase epsilon (AGPAT5, Q9NUQ2)

Metabolites:
CDP-DG(i-13:0/i-16:0); CDP-DG(i-17:0/a-15:0); CL(i-13:0/i-16:0/i-17:0/a-15:0); Coenzyme A; Cytidine monophosphate; Cytidine triphosphate; Dihydroxyacetone phosphate; Glycerol 3-phosphate; Hydrogen Ion; Isohexadecanoyl-CoA; Isotridecanoyl-CoA; LPA(i-13:0/0:0); NAD; NADH; PA(i-13:0/i-16:0); PG(i-13:0/i-16:0); PGP(i-13:0/i-16:0); Phosphate; Pyrophosphate; Water

References:
PMID 16678169, PMID 21173190, PMID 22409430, PMID 18238778, PMID 16460752, PMID 24549054, PMID 7772607, PMID 14702039, PMID 17974005